One subsystem of NL_bin_38_pep (JianfengLiu1/Biohydrogen_GEMs_iMeta), a genome-scale metabolic model of an organism or community that the file does not name: 3 reactions and 2 genes.
The model file names no subsystems; reactions are grouped by the subsystem or pathway that their identifiers have in BiGG, VMH, KEGG or MetaCyc, so a group may be only a fragment of its pathway.

- 3-Hydroxypropanal + H+ + NADH <-> 1,3-Propanediol + NAD+ in the cytosol. 1,3-propanediol dehydrogenase (EC 1.1.1.202), no gene assigned.
- Myo-Inositol + NAD+ -> 2-Inosose + H+ + NADH in the cytosol. Inositol 2-dehydrogenase (EC 1.1.1.18), encoded by NL_bin_38_GM000766.
- ATP + Phosphate + Pyruvate -> AMP + H+ + Phosphoenolpyruvate + Diphosphate in the cytosol. Pyruvate,phosphate dikinase. (EC 2.7.9.1), encoded by NL_bin_38_GM000602.

Subsystem: Central Metabolism